Nitrogen metabolism in an organism or community that the file does not name
Subsystem of D2M02 (sirno/niche_expansion_data), a genome-scale metabolic model of an organism or community that the file does not name. It holds 5 reactions and 4 genes.
The model file names no subsystems; reactions are grouped by the subsystem or pathway that their identifiers have in BiGG, VMH, KEGG or MetaCyc, so a group may be only a fragment of its pathway.

1. Allantoinase (ALLTN), EC 3.5.2.5
   Allantoin + H2O => Allantoate + H+  (cytosol)

2. Nitrate reductase (Ubiquinol-8) (NO3R1bpp)
   Ubiquinol-8 [cytosol] + Nitrate [periplasm] => Ubiquinone-8 [cytosol] + H2O [periplasm] + Nitrite [periplasm]
   Genes: SEED_fig_6666666_304731_peg_2847 and SEED_fig_6666666_304731_peg_2848 and SEED_fig_6666666_304731_peg_2849

3. Nitrite reductase (cytochrome) periplasmic (NTRIRfcpp)
   8 H+ + Nitrite + 6 Periplasmic cytochromes c type - reduced => 2 H2O + Ammonium + 6 Periplasmic cytochromes c type oxidized  (periplasm)

4. Nitrate reductase (Menaquinol-8) (periplasm) (NO3R2bpp), EC 1.7.99.4
   Menaquinol 8 [cytosol] + Nitrate [periplasm] => Menaquinone 8 [cytosol] + H2O [periplasm] + Nitrite [periplasm]
   Genes: SEED_fig_6666666_304731_peg_2847 and SEED_fig_6666666_304731_peg_2848 and SEED_fig_6666666_304731_peg_2849

5. Ureidoglycolate hydrolase (UGLYCH), EC 3.5.3.19
   2 H+ + H2O + (-)-Ureidoglycolate => CO2 + Glyoxylate + 2 Ammonium  (cytosol)
   Genes: SEED_fig_6666666_304731_peg_2842